# Cardiolipin Biosynthesis CL(14:0/17:0/i-17:0/a-25:0) (SMP0200448)

Organism: Homo sapiens
Category: Metabolite Pathway / Metabolic

## Reactions among these elements
1. Dihydroxyacetone phosphate + NADH => Glycerol 3-phosphate + NAD; catalysed by Glycerol-3-phosphate dehydrogenase [NAD(+)], cytoplasmic (GPD1)
2. Tetradecanoyl-CoA  + Glycerol 3-phosphate => Coenzyme A + LysoPA(14:0/0:0); catalysed by Glycerol-3-phosphate acyltransferase (GPAM), glycerol-3-phosphate acyltransferase

## Proteins
Glycerol-3-phosphate dehydrogenase [NAD(+)], cytoplasmic (GPD1, P21695); 1-Acyl-sn-glycerol-3-phosphate acyltransferase epsilon (AGPAT5, Q9NUQ2); Phosphatidate cytidylyltransferase 2 (CDS2, O95674); CDP-diacylglycerol--glycerol-3-phosphate 3-phosphatidyltransferase, mitochondrial (PGS1, Q32NB8); Phosphatidylglycerophosphatase and protein-tyrosine phosphatase 1 (PTPMT1, Q8WUK0); Cardiolipin synthase (CRLS1, Q9UJA2); Glycerol-3-phosphate acyltransferase

## Genes in the diagram
GPAM

## Metabolites
CDP-DG(i-17:0/a-25:0); Coenzyme A; Cytidine monophosphate; Cytidine triphosphate; Dihydroxyacetone phosphate; Glycerol 3-phosphate; Heptadecanoyl-CoA; Hydrogen Ion; LysoPA(14:0/0:0); NAD; NADH; PG(16:0/16:0); PGP(14:0/17:0); Phosphate; Pyrophosphate; Tetradecanoyl-CoA ; Water

## Summary
Cardiolipin (CL) is an important component of the inner mitochondrial membrane where it constitutes about 20% of the total lipid composition. It is essential for the optimal function of numerous enzymes that are involved in mitochondrial energy metabolism (Wikipedia). Cardiolipin biosynthesis occurs mainly in the mitochondria, but there also exists an alternative synthesis route for CDP-diacylglycerol that takes place in the endoplasmic reticulum. This second route may supplement this pathway. All membrane-localized enzymes are coloured dark green in the image. First, dihydroxyacetone phosphate (or glycerone phosphate) from glycolysis is used by the cytosolic enzyme glycerol-3-phosphate dehydrogenase [NAD(+)] to synthesize sn-glycerol 3-phosphate. Second, the mitochondrial outer membrane enzyme glycerol-3-phosphate acyltransferase esterifies an acyl-group to the sn-1 position of sn-glycerol 3-phosphate to form 1-acyl-sn-glycerol 3-phosphate (lysophosphatidic acid or LPA). Third, the enzyme 1-acyl-sn-glycerol-3-phosphate acyltransferase converts LPA into phosphatidic acid (PA or 1,2-diacyl-sn-glycerol 3-phosphate) by esterifying an acyl-group to the sn-2 position of the glycerol backbone. PA is then transferred to the inner mitochondrial membrane to continue cardiolipin synthesis. Fourth, magnesium-dependent phosphatidate cytidylyltransferase catalyzes the conversion of PA into CDP-diacylglycerol. Fifth, CDP-diacylglycerol--glycerol-3-phosphate 3-phosphatidyltransferase synthesizes phosphatidylglycerophosphate (PGP). Sixth, phosphatidylglycerophosphatase and protein-tyrosine phosphatase dephosphorylates PGP to form phosphatidylglycerol (PG). Last, cardiolipin synthase catalyzes the synthesis of cardiolipin by transferring a phosphatidyl group from a second CDP-diacylglycerol to PG. It requires a divalent metal cation cofactor.

## References
PMID 16678169, PMID 21173190, PMID 22409430, PMID 18238778, PMID 24549054, PMID 7772607, PMID 14702039, PMID 17974005